filtered-Reactions.tbl (DriesClose/Validation-PaRMMoSaHN): purine ribonucleosides degradation
Organism: an organism or community that the file does not name
14 reactions and 3 genes.

1. Adenosine:phosphate alpha-D-ribosyltransferase (rxn01138_c0), EC 2.4.2.1
   Phosphate + Adenosine ⇌ Adenine + Ribose 1-phosphate  (cytosol)
   Genes: KMAKEL_05730

2. Deoxyadenosine:orthophosphate ribosyltransferase (rxn01859_c0), EC 2.4.2.1
   Phosphate + Deoxyadenosine ⇌ Adenine + deoxyribose-1-phosphate  (cytosol)
   Genes: KMAKEL_05730

3. Deoxyguanosine:orthophosphate ribosyltransferase (rxn01446_c0), EC 2.4.2.1
   Phosphate + Deoxyguanosine ⇌ Guanine + deoxyribose-1-phosphate  (cytosol)
   Genes: KMAKEL_05730

4. guanosine:phosphate alpha-D-ribosyltransferase (rxn01548_c0), EC 2.4.2.1
   Phosphate + Guanosine ⇌ Ribose 1-phosphate + Guanine  (cytosol)
   Genes: KMAKEL_05730

5. D-Ribose 1,5-phosphomutase (rxn00778_c0), EC 5.4.2.7, 2.7.5.6
   Ribose 1-phosphate ⇌ ribose-5-phosphate  (cytosol)
   Genes: KMAKEL_08225 or KMAKEL_12635

6. inosine:phosphate alpha-D-ribosyltransferase (rxn01358_c0), EC 2.4.2.1
   Phosphate + Inosine ⇌ Ribose 1-phosphate + HYXN  (cytosol)
   Genes: KMAKEL_05730

7. Deoxyinosine:orthophosphate ribosyltransferase (rxn01985_c0), EC 2.4.2.1
   Phosphate + Deoxyinosine ⇌ HYXN + deoxyribose-1-phosphate  (cytosol)
   Genes: KMAKEL_05730

8. deoxyuridine:orthophosphate 2-deoxy-D-ribosyltransferase (rxn01799_c0), EC 2.4.2.1
   Phosphate + Deoxyuridine ⇌ Uracil + deoxyribose-1-phosphate  (cytosol)
   Genes: KMAKEL_05730

9. 2-Deoxy-D-ribose 1-phosphate 1,5-phosphomutase (rxn01986_c0), EC 5.4.2.7, 2.7.5.6
   deoxyribose-1-phosphate ⇌ deoxyribose-5-phosphate  (cytosol)
   Genes: KMAKEL_08225

10. purine-nucleoside:phosphate ribosyltransferase (rxn01684_c0), EC 2.4.2.1
   Phosphate + Nebularine ⇌ Ribose 1-phosphate + Purine  (cytosol)
   Genes: KMAKEL_05730

11. D-Ribose 1,5-phosphomutase (rxn15115_c0), EC 5.4.2.7, 2.7.5.6
   Ribose 1-phosphate ⇌ alpha-D-Ribose 5-phosphate  (cytosol)
   Genes: KMAKEL_08225 or KMAKEL_12635

12. N-Ribosylnicotinamide:orthophosphate ribosyltransferase (rxn01646_c0), EC 2.4.2.1
   Phosphate + N-Ribosylnicotinamide → H+ + Ribose 1-phosphate + Nicotinamide  (cytosol)
   Genes: KMAKEL_05730

13. Nicotinate D-ribonucleoside:orthophosphate ribosyltransferase (rxn01647_c0), EC 2.4.2.1
   Phosphate + Nicotinate D-ribonucleoside → H+ + Ribose 1-phosphate + Niacin  (cytosol)
   Genes: KMAKEL_05730

14. Xanthosine:orthophosphate ribosyltransferase (rxn01649_c0), EC 2.4.2.1
   Phosphate + Xanthosine → Ribose 1-phosphate + XAN  (cytosol)
   Genes: KMAKEL_05730